One subsystem of GCA_036503815.1 (dienerlab/2026_strain_course), a genome-scale metabolic model of an organism or community that the file does not name: 7 reactions and 3 genes.

- 2 Cytochrome c3+ [extracellular space] + Ubiquinol-8 [extracellular space] → 2 H+ [cytosol] + 2 Cytochrome c2+ [extracellular space] + Ubiquinone-8 [extracellular space]. ubiquinol---cytochrome-c reductase (EC 7.1.1.8), encoded by AP027764_1_1588 or AP027764_1_1589.
- 2 H+ [cytosol] + Nitrite [cytosol] + 3 methymenaquinol 7 [extracellular space] → 2 H2O [cytosol] + NH3 [cytosol] + 3 methylmenaquinone 7 [extracellular space]. Nitrite Reductase (EC 1.7.2.2), encoded by AP027764_1_4192.
- 2 H+ [cytosol] + Nitrite [cytosol] + 3 mql7 [extracellular space] → 2 H2O [cytosol] + NH3 [cytosol] + 3 Menaquinone 7 [extracellular space]. Nitrite Reductase (EC 1.7.2.2), encoded by AP027764_1_4192.
- 8 H+ + 6 Cytochrome c2+ + Nitrite → 2 H2O + NH3 + 6 Cytochrome c3+ in the cytosol. ammonia:ferricytochrome-c oxidoreductase (EC 1.7.2.2), encoded by AP027764_1_4192.
- 2 Cytochrome c3+ + QH2 → 2 H+ + 2 Cytochrome c2+ + Q in the cytosol. Ubiquinol:ferricytochrome-c oxidoreductase (EC 7.1.1.8), encoded by AP027764_1_1588 or AP027764_1_1589.
- H+ [cytosol] + 2 Cytochrome c3+ [cytosol] + mql7 [cytosol] ⇌ 2 Cytochrome c2+ [cytosol] + 3 H+ [extracellular space] + Menaquinone 7 [cytosol]. cytochrome-c reductase (menaquinol 7: 3 protons) (EC 7.1.1.8), encoded by AP027764_1_1588 or AP027764_1_1589.
- 2 Cytochrome c3+ [cytosol] + Ubiquinol-8 [cytosol] → 2 Cytochrome c2+ [cytosol] + 2 H+ [extracellular space] + Ubiquinone-8 [cytosol]. cytochrome-c reductase (ubiquinol8: 4 protons translocated) (EC 7.1.1.8), encoded by AP027764_1_1588 or AP027764_1_1589.

Subsystem: formate to nitrite electron transfer